# Methane metabolism - Shewanella baltica OS678
KEGG pathway sbt00680
Organism: Shewanella baltica OS678 (Prokaryotes > Bacteria > other Gammaproteobacteria > Shewanella)
Projected from a reference pathway through KEGG orthologs, so not all of it need apply to this organism.
Class: Metabolism > Energy metabolism

Methane is metabolized principally by methanotrophs and methanogens in the global carbon cycle. Methanotrophs consume methane as the only source of carbon, while methanogens produce methane as a metabolic byproduct. Methylotrophs, which are microorganisms that can obtain energy for growth by oxidizing one-carbon compounds, such as methanol and methane, are situated between methanotrophs and methanogens. Methanogens can obtain energy for growth by converting a limited number of substrates to methane under anaerobic conditions. Three types of methanogenic pathways are known: CO2 to methane, methanol to methane, and acetate to methane. Methanogens use 2-mercaptoethanesulfonate (CoM; coenzyme M) as the terminal methyl carrier in methanogenesis and have four enzymes for CoM biosynthesis. Coenzyme B-Coenzyme M heterodisulfide reductase (Hdr), requiring for the final reaction steps of methanogenic pathway, is divided into two types: cytoplasmic HdrABC in most methanogens and membrane-bound HdrED in Methanosarcina species. In methanotrophs and methyltrophs methane is oxidized to form formaldehyde, which is at the diverging point for further oxidation to CO2 for energy source and assimilation for biosynthesis. There are three pathways that convert formaldehyde to C2 or C3 compounds: serine pathway, ribulose monophosphate pathway, and xylulose monophosphate pathway. The first two pathways are found in prokaryotes and the third is found in yeast. As a special case of methylotrophs, various amines can be used as carbon sources in trimethylamine metabolism.

Serine biosynthesis, glycerate-3P => serine (module M00020, complete in this genome)
1) 3-Phospho-D-glycerate => 3-Phosphonooxypyruvate. 3-Phospho-D-glycerate + NAD+ <=> 3-Phosphonooxypyruvate + NADH + H+ (R01513, EC 1.1.1.95). Catalysed by D-3-phosphoglycerate dehydrogenase / 2-oxoglutarate reductase: Sbal678_0895.
2) 3-Phosphonooxypyruvate => O-Phospho-L-serine. O-Phospho-L-serine + 2-Oxoglutarate <=> 3-Phosphonooxypyruvate + L-Glutamate (R04173, EC 2.6.1.52). Catalysed by phosphoserine aminotransferase: Sbal678_2403.
3) O-Phospho-L-serine => L-Serine. O-Phospho-L-serine + H2O <=> L-Serine + Orthophosphate (R00582, EC 3.1.3.3). Catalysed by phosphoserine phosphatase: Sbal678_3368.

Formaldehyde assimilation, serine pathway (module M00346, partly present)
1) Glycine => L-Serine. 5,10-Methylenetetrahydrofolate + Glycine + H2O <=> Tetrahydrofolate + L-Serine (R00945, EC 2.1.2.1). Catalysed by glycine hydroxymethyltransferase: Sbal678_3312.
2) L-Serine => Hydroxypyruvate. L-Serine + Glyoxylate <=> Hydroxypyruvate + Glycine (R00588, EC 2.6.1.45). Catalysed by alanine-glyoxylate transaminase / serine-glyoxylate transaminase / serine-pyruvate transaminase: Sbal678_4157.
3) Hydroxypyruvate => D-Glycerate. D-Glycerate + NAD+ <=> Hydroxypyruvate + NADH + H+ (R01388, EC 1.1.1.29). Catalysed by glycerate dehydrogenase: Sbal678_1115.
4) D-Glycerate => 2-Phospho-D-glycerate. Reaction R08572. No gene is listed for this step.
5) 2-Phospho-D-glycerate <=> Phosphoenolpyruvate. 2-Phospho-D-glycerate <=> Phosphoenolpyruvate + H2O (R00658, EC 4.2.1.11). Catalysed by enolase 1/2/3: Sbal678_3286.
6) Phosphoenolpyruvate => Oxaloacetate. Orthophosphate + Oxaloacetate <=> H2O + Phosphoenolpyruvate + CO2 (R00345, EC 4.1.1.31). Catalysed by phosphoenolpyruvate carboxylase: Sbal678_4247.
7) Oxaloacetate => (S)-Malate. (S)-Malate + NAD+ <=> Oxaloacetate + NADH + H+ (R00342, EC 1.1.1.37). Catalysed by malate dehydrogenase: Sbal678_3839.
8) (S)-Malate => L-Malyl-CoA. Reaction R01256. No gene is listed for this step.
9) L-Malyl-CoA => Glyoxylate. Reaction R00473. No gene is listed for this step.
10) Glyoxylate => Glycine. Reaction R00588 (Sbal678_4157), as in step 2 of module M00346.

Formaldehyde assimilation, xylulose monophosphate pathway (module M00344, partly present)
1) Formaldehyde => Glycerone. Reaction R01440. No gene is listed for this step.
2) Glycerone => Glycerone phosphate. Reaction R01011. No gene is listed for this step.
3) Glycerone phosphate <=> D-Fructose 1,6-bisphosphate. D-Fructose 1,6-bisphosphate <=> Glycerone phosphate + D-Glyceraldehyde 3-phosphate (R01068, EC 4.1.2.13). Catalysed by fructose-bisphosphate aldolase, class II: Sbal678_3679.
4) D-Fructose 1,6-bisphosphate => D-Fructose 6-phosphate. D-Fructose 1,6-bisphosphate + H2O <=> D-Fructose 6-phosphate + Orthophosphate (R00762, EC 3.1.3.11). Catalysed by fructose-1,6-bisphosphatase I: Sbal678_3875.

Further reactions
* Acetate <=> Acetyl phosphate. ATP + Acetate <=> ADP + Acetyl phosphate (R00315, EC 2.7.2.1). Catalysed by acetate kinase: Sbal678_2777.
* Acetyl phosphate <=> Acetyl-CoA. Acetyl-CoA + Orthophosphate <=> CoA + Acetyl phosphate (R00230, EC 2.3.1.8). Catalysed by phosphate acetyltransferase: Sbal678_2778.
* Acetate <=> Acetyl-CoA. ATP + Acetate + CoA <=> AMP + Diphosphate + Acetyl-CoA (R00235, EC 6.2.1.1). Catalysed by acetyl-CoA synthetase: Sbal678_1832.
* (2R)-3-Sulfolactate => 3-Sulfopyruvate. (2R)-3-Sulfolactate + NAD+ <=> 3-Sulfopyruvate + NADH + H+ (R07136, EC 1.1.1.37). Catalysed by malate dehydrogenase: Sbal678_3839.
* L-Serine => 5,10-Methylenetetrahydromethanopterin. L-Serine + 5,6,7,8-Tetrahydromethanopterin <=> 5,10-Methylenetetrahydromethanopterin + Glycine + H2O (R09099, EC 2.1.2.1). Catalysed by glycine hydroxymethyltransferase: Sbal678_3312.
* 2-Phospho-D-glycerate <=> 3-Phospho-D-glycerate (R01518, EC 5.4.2.12). Catalysed by 2,3-bisphosphoglycerate-independent phosphoglycerate mutase: Sbal678_0047.
* Formate => CO2. Formate + NAD+ <=> H+ + CO2 + NADH (R00519, EC 1.17.1.9). Catalysed by formate dehydrogenase major subunit: Sbal678_3639, Sbal678_4257, Sbal678_4261; formate dehydrogenase iron-sulfur subunit: Sbal678_4262, Sbal678_4258, Sbal678_0109; formate dehydrogenase subunit gamma: Sbal678_0110, Sbal678_4263, Sbal678_4259.
* Pyruvate => Phosphoenolpyruvate. ATP + Pyruvate + H2O <=> AMP + Phosphoenolpyruvate + Orthophosphate (R00199, EC 2.7.9.2). Catalysed by pyruvate, water dikinase: Sbal678_2604.
* Coenzyme F420 => Coenzyme F420-3. ATP + Coenzyme F420 + L-Glutamate <=> ADP + Coenzyme F420-3 + Orthophosphate (R09401, EC 6.3.2.32). Catalysed by gamma-F420-2:alpha-L-glutamate ligase: Sbal678_1921.
* S-(Hydroxymethyl)glutathione => S-Formylglutathione. S-(Hydroxymethyl)glutathione + NAD+ <=> S-Formylglutathione + NADH + H+ (R06983, EC 1.1.1.284). Catalysed by S-(hydroxymethyl)glutathione dehydrogenase / alcohol dehydrogenase: Sbal678_2528.
* S-Formylglutathione => Formate. S-Formylglutathione + H2O <=> Formate + Glutathione (R00527, EC 3.1.2.12). Catalysed by S-formylglutathione hydrolase: Sbal678_2527.
* Trimethylamine N-oxide => Trimethylamine. Trimethylamine + 2 Ferricytochrome c + H2O <=> Trimethylamine N-oxide + 2 Ferrocytochrome c + 2 H+ (R02560, EC 1.7.2.3). Catalysed by trimethylamine-N-oxide reductase (cytochrome c): Sbal678_3359.

Other genes on the map
* Sbal678_3358: trimethylamine-N-oxide reductase c-type cytochrome TorC [K03532]
* Sbal678_3360: TorD-like chaperone [K03533]

Compounds on the reference map, across all species
CO2; Pyruvate; Acetyl-CoA; Acetate; Oxaloacetate; Glycine; Glyoxylate; Formate; L-Serine; Formaldehyde; Phosphoenolpyruvate; L-Tyrosine; D-Fructose 6-phosphate; Tetrahydrofolate; Glycerone phosphate; D-Glyceraldehyde 3-phosphate; Methanol; 5,10-Methylenetetrahydrofolate; (S)-Malate; Hydroxypyruvate; Glycerone; 3-Phospho-D-glycerate; D-Ribulose 5-phosphate; Methylamine; Acetyl phosphate; D-Xylulose 5-phosphate; CO; D-Glycerate; 2-Oxoadipate; D-Fructose 1,6-bisphosphate; Tyramine; Dimethylamine; Trimethylamine; Sulfoacetaldehyde; 2-Phospho-D-glycerate; Methanofuran; Coenzyme F420; Formylmethanofuran; O-Phospho-L-serine; S-Formylglutathione; N-Methyl-L-glutamate; Reduced coenzyme F420; Trimethylamine N-oxide; 5,6,7,8-Tetrahydromethanopterin; 5-Formyl-5,6,7,8-tetrahydromethanopterin; Methane; 3-Phosphonooxypyruvate; Coenzyme M; 2-(Methylthio)ethanesulfonate; 5,10-Methenyltetrahydromethanopterin; L-Malyl-CoA; 5,10-Methylenetetrahydromethanopterin; 5-Methyl-5,6,7,8-tetrahydromethanopterin; Coenzyme B; 5-Amino-6-(1-D-ribitylamino)uracil; Coenzyme M 7-mercaptoheptanoylthreonine-phosphate heterodisulfide; 3-Sulfopyruvate; D-arabino-Hex-3-ulose 6-phosphate; (2R)-O-Phospho-3-sulfolactate; (2R)-3-Sulfolactate; S-(Hydroxymethyl)glutathione; (R)-(Homo)2-citrate; 2-Oxopimelate; 2-Oxosuberate; 7-Oxoheptanoic acid; 7-Mercaptoheptanoic acid; 7-Mercaptoheptanoylthreonine; (-)-threo-Iso(homo)2-citrate; (R)-(Homo)3-citrate; (-)-threo-Iso(homo)3-citrate; 5-Methyl-H4SPT; Tetrahydrosarcinapterin; Coenzyme F420-3; Coenzyme F420-1; Coenzyme F420-0; 7,8-Didemethyl-8-hydroxy-5-deazariboflavin; (2S)-Lactyl-2-diphospho-5'-guanosine; (2S)-2-Phospholactate; cis-(Homo)2-aconitate; cis-(Homo)3-aconitate; gamma-Glutamyltyramine; (5-Formylfuran-3-yl)methyl phosphate; [5-(Aminomethyl)furan-3-yl]methyl phosphate; [5-(Aminomethyl)furan-3-yl]methyl diphosphate; (4-{4-[2-(gamma-L-Glutamylamino)ethyl]phenoxymethyl}furan-2-yl)methanamine; 5-Amino-5-(4-hydroxybenzyl)-6-(D-ribitylimino)-5,6-dihydrouracil; Dehydro coenzyme F420-0; Enolpyruvoyl-2-diphospho-5'-guanosine

Modules complete in this genome
* Serine biosynthesis, glycerate-3P => serine (M00020)

Related pathways
* Glycolysis / Gluconeogenesis; Pentose phosphate pathway; Glycine, serine and threonine metabolism; Lysine biosynthesis; Glyoxylate and dicarboxylate metabolism; Other carbon fixation pathways; Riboflavin metabolism; Folate biosynthesis; Nitrogen metabolism; Sulfur metabolism
